Oscillatoria-nigro-viridis (paromita98/RECONSTRUCTION-OF-GENOME-SCALE-METABOLIC-MODEL): pyrimidine deoxyribonucleotide phosphorylation
Organism: an organism or community that the file does not name
15 reactions and 1 gene.

- ATP + 2'-Deoxy-5-hydroxymethylcytidine-5'-diphosphate <-> ADP + 2'-Deoxy-5-hydroxymethylcytidine-5'-triphosphate in the cytosol. ATP:2'-deoxy-5-hydroxymethylcytidine-5'-diphosphate phosphotransferase (EC 2.7.4.6), no gene assigned. KEGG R00139; MetaNetX MNXR106405.
- ATP + UDP <-> ADP + UTP in the cytosol. ATP:UDP phosphotransferase (EC 2.7.4.6), no gene assigned. KEGG R00156; MetaNetX MNXR101935.
- ATP + GDP <-> ADP + GTP in the cytosol. ATP:GDP phosphotransferase (EC 2.7.4.6), no gene assigned. KEGG R00330; MetaNetX MNXR96119.
- ATP + NDP <-> ADP + NTP in the cytosol. ATP:nucleoside-diphosphate phosphotransferase (EC 2.7.4.6), no gene assigned. KEGG R00331; MetaNetX MNXR106478.
- ATP + CDP <-> ADP + CTP in the cytosol. ATP:CDP phosphotransferase (EC 2.7.4.6), no gene assigned. KEGG R00570; MetaNetX MNXR101936.
- ATP + IDP <-> ADP + ITP in the cytosol. ATP:IDP phosphotransferase (EC 2.7.4.6), no gene assigned. KEGG R00722; MetaNetX MNXR101941.
- ATP + dADP <-> ADP + dATP in the cytosol. ATP:dADP phosphotransferase (EC 2.7.4.6), no gene assigned. KEGG R01137; MetaNetX MNXR101940.
- ATP + dGDP <-> ADP + dGTP in the cytosol. ATP:dGDP phosphotransferase (EC 2.7.4.6), no gene assigned. KEGG R01857; MetaNetX MNXR96118.
- H+ + ATP + dTMP <-> ADP + dTDP in the cytosol. ATP:dTMP phosphotransferase (EC 2.7.4.12, 2.7.4.13, 2.7.4.9), no gene assigned. KEGG R02094; MetaNetX MNXR97804.
- ATP + dTDP <-> ADP + TTP in the cytosol. ATP:dTDP phosphotransferase (EC 2.7.4.6), no gene assigned. KEGG R02093; MetaNetX MNXR101937.
- H+ + ATP + dUMP <-> ADP + dUDP in the cytosol. ATP:dUMP phosphotransferase (EC 2.7.4.12, 2.7.4.13, 2.7.4.9), no gene assigned. KEGG R02098; MetaNetX MNXR105160.
- ATP + dUDP <-> ADP + dUTP in the cytosol. ATP:dUDP phosphotransferase (EC 2.7.4.6), no gene assigned. KEGG R02331; MetaNetX MNXR101938.
- ATP + dCDP <-> ADP + dCTP in the cytosol. ATP:dCDP phosphotransferase (EC 2.7.4.6), no gene assigned. KEGG R02326; MetaNetX MNXR101939.
- ATP + dIDP <-> ADP + dITP in the cytosol. ATP:dIDP phosphotransferase (EC 2.7.4.6), no gene assigned. KEGG R03530; MetaNetX MNXR101934.
- ATP + Deoxynucleoside phosphate <-> ADP + Deoxynucleoside diphosphate in the cytosol. ATP:deoxynucleoside-phosphate phosphotransferase (EC 2.7.4.25, 2.7.4.14, 2.7.4.13), encoded by NC_019729_1_2600963_2599362.